SRR9205627.asm1 (Gibbons-Lab/2021_microbiome_course_data): Glyoxylate and dicarboxylate metabolism
Organism: an organism or community that the file does not name
3 reactions and 5 genes.
The model file names no subsystems; reactions are grouped by the subsystem or pathway that their identifiers have in BiGG, VMH, KEGG or MetaCyc, so a group may be only a fragment of its pathway.

reaction | equation | compartment | EC | gene rule | PMID
DDPGA: 2-dehydro-3-deoxy-phosphogluconate aldolase | 4 Hydroxy 2 oxoglutarate <=> Glyoxylate + Pyruvate | cytosol | 4.1.3.16, 4.1.3.42 | k141_109_30 | -
GLXO1: Glyoxylate oxidase | Glyoxylate + H2O + Nicotinamide adenine dinucleotide => 2 H+ + Nicotinamide adenine dinucleotide - reduced + Oxalate | cytosol | - | k141_49_79 | -
HBCHLR: (3R)-3-Hydroxybutanoyl-CoA hydro-lyase | (R)-3-Hydroxybutyryl-CoA <=> Crotonoyl-CoA + H2O | cytosol | 4.2.1.55 | k141_3_59 or k141_75_243 or k141_96_22 | -